AGORA2 Escherichia coli O104 H4 str H112180283: Glutathione metabolism
Organism: Escherichia coli O104 H4 str H112180283
8 reactions and 17 genes.

1. (5-Glutamyl)-peptide:amino-acid 5-glutamyltransferase (5GLUP5T1), EC 2.3.2.2
   L-3-Cyanoalanine + L-glutamate + H+ ⇌ gamma-Glutamyl-beta-cyanoalanine + H2O  (cytosol)
   Genes: Escherichia_coli_O104_H4_str_H112180283__.RAST.CDS.2851 or Escherichia_coli_O104_H4_str_H112180283__.RAST.CDS.1013 or Escherichia_coli_O104_H4_str_H112180283__.RAST.CDS.2852

2. (5-Glutamyl)-peptide:amino-acid 5-glutamyltransferase (5GLUP5T2), EC 2.3.2.2
   L-3-Cyanoalanine + L-glutamate + 2 H+ → gamma-Glutamyl-3-aminopropiononitrile + CO2 + H2O  (cytosol)
   Genes: Escherichia_coli_O104_H4_str_H112180283__.RAST.CDS.2852 or Escherichia_coli_O104_H4_str_H112180283__.RAST.CDS.1013 or Escherichia_coli_O104_H4_str_H112180283__.RAST.CDS.2851

3. Alanyl Aminopeptidase (Cys-Gly) (AMPTASECG), EC 3.4.11.1, 3.4.11.2, 3.4.11.23, 3.4.13.-, 3.4.13.18
   L-cysteinylglycine + H2O → L-cysteine + Glycine  (cytosol)
   Genes: Escherichia_coli_O104_H4_str_H112180283__.RAST.CDS.5427 or Escherichia_coli_O104_H4_str_H112180283__.RAST.CDS.5765 or Escherichia_coli_O104_H4_str_H112180283__.RAST.CDS.2431 or (Escherichia_coli_O104_H4_str_H112180283__.RAST.CDS.4502 or Escherichia_coli_O104_H4_str_H112180283__.RAST.CDS.4501 or Escherichia_coli_O104_H4_str_H112180283__.RAST.CDS.4503) or Escherichia_coli_O104_H4_str_H112180283__.RAST.CDS.5259 or Escherichia_coli_O104_H4_str_H112180283__.RAST.CDS.4624 or Escherichia_coli_O104_H4_str_H112180283__.RAST.CDS.2200 or (Escherichia_coli_O104_H4_str_H112180283__.RAST.CDS.5740 or Escherichia_coli_O104_H4_str_H112180283__.RAST.CDS.4624)

4. Gamma-Glutamylcysteine Synthetase (GLUCYS), EC 6.3.2.2
   ATP + L-cysteine + L-glutamate → ADP + gamma-L-Glutamyl-L-cysteine + H+ + phosphate  (cytosol)
   Genes: Escherichia_coli_O104_H4_str_H112180283__.RAST.CDS.2055

5. Glutathione Synthetase (GTHS), EC 6.3.2.3
   ATP + gamma-L-Glutamyl-L-cysteine + Glycine → ADP + Reduced glutathione + H+ + phosphate  (cytosol)
   Genes: Escherichia_coli_O104_H4_str_H112180283__.RAST.CDS.1718

6. Glutathione Peroxidase (GTHP), EC 1.11.1.9
   2 Reduced glutathione + Hydrogen peroxide → Oxidized glutathione + 2 H2O  (cytosol)
   Genes: Escherichia_coli_O104_H4_str_H112180283__.RAST.CDS.3257

7. glutathione disulfide reductase (GTHRD), EC 1.8.1.7
   2 Reduced glutathione + NADP+ ⇌ Oxidized glutathione + H+ + NADPH  (cytosol)
   Genes: Escherichia_coli_O104_H4_str_H112180283__.RAST.CDS.954

8. Gamma-glutamyltransferase (GGTA), EC 2.3.2.2
   L-cysteinylglycine + L-glutamate → Reduced glutathione + H2O  (cytosol)
   Genes: Escherichia_coli_O104_H4_str_H112180283__.RAST.CDS.1013 or Escherichia_coli_O104_H4_str_H112180283__.RAST.CDS.2851 or Escherichia_coli_O104_H4_str_H112180283__.RAST.CDS.2852